iYali_411 (rhto-GEM): ABC transporters
Organism: Yarrowia lipolytica
10 reactions and 2 genes.

- ATP [cytoplasm] + H2O [cytoplasm] + lauroyl-CoA [cytoplasm] -> ADP [cytoplasm] + H+ [cytoplasm] + lauroyl-CoA [peroxisome] + phosphate [cytoplasm]. fatty acyl-CoA transport via ABC system (C12:0), encoded by YALI0D04246g and YALI0A06655g. PMID 17010456. Reaction included due to orthology with S. cerevisiae gene, added by getModelFromHomology
- ATP [cytoplasm] + H2O [cytoplasm] + myristoyl-CoA [cytoplasm] -> ADP [cytoplasm] + H+ [cytoplasm] + myristoyl-CoA [peroxisome] + phosphate [cytoplasm]. fatty acyl-CoA transport via ABC system (C14:0), encoded by YALI0D04246g and YALI0A06655g. PMID 17010456. Reaction included due to orthology with S. cerevisiae gene, added by getModelFromHomology
- ATP [cytoplasm] + H2O [cytoplasm] + palmitoyl-CoA [cytoplasm] -> ADP [cytoplasm] + H+ [cytoplasm] + palmitoyl-CoA [peroxisome] + phosphate [cytoplasm]. fatty acyl-CoA transport via ABC system (C16:0), encoded by YALI0D04246g and YALI0A06655g. PMID 17010456. Reaction included due to orthology with S. cerevisiae gene, added by getModelFromHomology
- ATP [cytoplasm] + H2O [cytoplasm] + palmitoleoyl-CoA [cytoplasm] -> ADP [cytoplasm] + H+ [cytoplasm] + phosphate [cytoplasm] + palmitoleoyl-CoA [peroxisome]. fatty acyl-CoA transport via ABC system (C16:1), encoded by YALI0D04246g and YALI0A06655g. PMID 17010456. Reaction included due to orthology with S. cerevisiae gene, added by getModelFromHomology
- ATP [cytoplasm] + H2O [cytoplasm] + stearoyl-CoA [cytoplasm] -> ADP [cytoplasm] + H+ [cytoplasm] + phosphate [cytoplasm] + stearoyl-CoA [peroxisome]. fatty acyl-CoA transport via ABC system (C18:0), encoded by YALI0D04246g and YALI0A06655g. PMID 17010456. Reaction included due to orthology with S. cerevisiae gene, added by getModelFromHomology
- ATP [cytoplasm] + H2O [cytoplasm] + oleoyl-CoA [cytoplasm] -> ADP [cytoplasm] + H+ [cytoplasm] + oleoyl-CoA [peroxisome] + phosphate [cytoplasm]. fatty acyl-CoA transport via ABC system (C18:1), encoded by YALI0D04246g and YALI0A06655g. PMID 17010456. Reaction included due to orthology with S. cerevisiae gene, added by getModelFromHomology
- ATP [cytoplasm] + H2O [cytoplasm] + icosanoyl-CoA [cytoplasm] -> ADP [cytoplasm] + H+ [cytoplasm] + phosphate [cytoplasm] + icosanoyl-CoA [peroxisome]. fatty acyl-CoA transport via ABC system (C20:0), encoded by YALI0D04246g and YALI0A06655g. PMID 17010456. Reaction included due to orthology with S. cerevisiae gene, added by getModelFromHomology
- ATP [cytoplasm] + H2O [cytoplasm] + docosanoyl-CoA [cytoplasm] -> ADP [cytoplasm] + H+ [cytoplasm] + phosphate [cytoplasm] + docosanoyl-CoA [peroxisome]. fatty acyl-CoA transport via ABC system (C22:0), encoded by YALI0D04246g and YALI0A06655g. PMID 17010456. Reaction included due to orthology with S. cerevisiae gene, added by getModelFromHomology
- ATP [cytoplasm] + H2O [cytoplasm] + tetracosanoyl-CoA [cytoplasm] -> ADP [cytoplasm] + H+ [cytoplasm] + phosphate [cytoplasm] + tetracosanoyl-CoA [peroxisome]. fatty acyl-CoA transport via ABC system (C24:0), encoded by YALI0D04246g and YALI0A06655g. PMID 17010456. Reaction included due to orthology with S. cerevisiae gene, added by getModelFromHomology
- ATP [cytoplasm] + H2O [cytoplasm] + hexacosanoyl-CoA [cytoplasm] -> ADP [cytoplasm] + H+ [cytoplasm] + hexacosanoyl-CoA [peroxisome] + phosphate [cytoplasm]. fatty acyl-CoA transport via ABC system (C26:0), encoded by YALI0D04246g and YALI0A06655g. PMID 17010456. Reaction included due to orthology with S. cerevisiae gene, added by getModelFromHomology